One subsystem of 726.440 (emmamglass/PATHGENN), a genome-scale metabolic model of Haemophilus haemolyticus: 6 reactions and 1 gene.
The model file names no subsystems; reactions are grouped by the subsystem or pathway that their identifiers have in BiGG, VMH, KEGG or MetaCyc, so a group may be only a fragment of its pathway.
The model names genes by KEGG entries, such as hay:C3V42_02330. These are probably homologs, not this organism's own genes.

1. 2-(2'-methylthio)ethylmalate hydroxymutase, EC 5.4.4.-
   2-(2'-Methylthio)ethylmalate <=> 3-(2'-Methylthio)ethylmalate  (cytosol)
   Genes: hay:C3V42_02330

2. 2-(3'-methylthio)heptylmalate hydroxymutase, EC 5.4.4.-
   2-(7'-Methylthio)heptylmalate <=> 3-(7'-Methylthio)heptylmalate  (cytosol)
   Genes: hay:C3V42_02330

3. 2-(3'-methylthio)butylmalate hydroxymutase, EC 5.4.4.-
   2-(4'-Methylthio)butylmalate <=> 3-(4'-Methylthio)butylmalate  (cytosol)
   Genes: hay:C3V42_02330

4. 2-(3'-methylthio)pentylmalate hydroxymutase, EC 5.4.4.-
   2-(5'-Methylthio)pentylmalate <=> 3-(5'-Methylthio)pentylmalate  (cytosol)
   Genes: hay:C3V42_02330

5. 2-(3'-methylthio)hexylmalate hydroxymutase, EC 5.4.4.-
   2-(6'-Methylthio)hexylmalate <=> 3-(6'-Methylthio)hexylmalate  (cytosol)
   Genes: hay:C3V42_02330

6. 2-(3'-methylthio)propylmalate hydroxymutase, EC 5.4.4.-
   2-(3'-Methylthio)propylmalate <=> 3-(3'-Methylthio)propylmalate  (cytosol)
   Genes: hay:C3V42_02330

Subsystem: Glucosinolate biosynthesis